One subsystem of Shigella_flexneri_2a_str._2457T_SEED_model (yw595/SEED), a genome-scale metabolic model of Shigella flexneri 2a str. 2457T: 4 reactions and 4 genes.

1. ATP:D-glucose 6-phosphotransferase, EC 2.7.1.1
   ATP + beta-D-Glucose ⇌ ADP + beta-D-Glucose 6-phosphate  (cytosol)
   Genes: peg.2221

2. ATP:alpha-D-glucose-1-phosphate adenyltransferase, EC 2.7.7.27
   ATP + Glucose-1-phosphate ⇌ PPi + ADPglucose  (cytosol)
   Genes: peg.3715

3. UTP:alpha-D-glucose-1-phosphate uridylyltransferase, EC 2.7.7.9
   UTP + Glucose-1-phosphate ⇌ PPi + UDP-glucose  (cytosol)
   Genes: (peg.1185) or (peg.1922)

4. ATP:D-glucose 6-phosphotransferase, EC 2.7.1.2
   ATP + D-Glucose ⇌ ADP + D-glucose-6-phosphate  (cytosol)
   Genes: peg.2221

Genes: peg.2221, peg.3715, peg.1185, peg.1922

Subsystem: Sucrose Metabolism